One subsystem of gapfilled_cpd15500_c0 (C-CoMP-STC/GEM-mit1002), a genome-scale metabolic model of an organism or community that the file does not name: 7 reactions and 4 genes.
The model file names no subsystems; reactions are grouped by the subsystem or pathway that their identifiers have in BiGG, VMH, KEGG or MetaCyc, so a group may be only a fragment of its pathway.

1. ATP:4-amino-5-hydroxymethyl-2-methylpyrimidine 5-phosphotransferase, EC 2.7.1.49
   ATP + Toxopyrimidine -> ADP + H+ + 4-Amino-5-phosphomethyl-2-methylpyrimidine  (cytosol)
   Genes: 91

2. ATP:4-amino-2-methyl-5-phosphomethylpyrimidine phosphotransferase, EC 2.7.4.7
   ATP + H+ + 4-Amino-5-phosphomethyl-2-methylpyrimidine -> ADP + 4-Amino-2-methyl-5-diphosphomethylpyrimidine  (cytosol)
   Genes: 91

3. 2-methyl-4-amino-5-hydroxymethylpyrimidine-diphosphate:4-methyl-5-(2-phosphoethyl)-thiazole 2-methyl-4-aminopyridine-5-methenyltransferase, EC 2.5.1.3
   4-Methyl-5--2-phosphoethyl-thiazole + 4-Amino-2-methyl-5-diphosphomethylpyrimidine -> PPi + Thiamine phosphate  (cytosol)
   Genes: 91

4. ATP:thiamin-phosphate phosphotransferase, EC 2.7.4.16
   ATP + H+ + Thiamine phosphate -> ADP + TPP  (cytosol)
   Genes: 2605

5. thiamine-phosphate diphosphorylase, EC 2.5.1.3
   2 H+ + 4-Amino-2-methyl-5-diphosphomethylpyrimidine + 2-(2-Carboxy-4-methylthiazol-5-yl)ethyl phosphate -> CO2 + PPi + Thiamine phosphate  (cytosol)
   Genes: 91

6. thiC (gene name), EC 4.1.99.17
   S-Adenosyl-L-methionine + AIR <-> Formate + L-Methionine + H+ + CO + 4-Amino-5-phosphomethyl-2-methylpyrimidine + 5'-Deoxyadenosine  (cytosol)
   Genes: 92

7. 1-Deoxy-D-xylulose-5-phosphate pyruvate-lyase (carboxylating), EC 2.2.1.7
   Pyruvate + H+ + Glyceraldehyde3-phosphate -> CO2 + 1-deoxy-D-xylulose5-phosphate  (cytosol)
   Genes: 2603

Genes: 91, 2603, 2605, 92

Subsystem: Thiamine metabolism